One subsystem of PS_utrecht_gapfilled_RCH2-sucrose (NJPBioInfoProjects/bf768_final_project_psimiae_database), a genome-scale metabolic model of an organism or community that the file does not name: 3 reactions.
The model file names no subsystems; reactions are grouped by the subsystem or pathway that their identifiers have in BiGG, VMH, KEGG or MetaCyc, so a group may be only a fragment of its pathway.

1. Nicotinate D-ribonucleotide:diphosphate phosphoribosyltransferase, EC 2.4.2.11
   Niacin + PRPP => Nicotinate ribonucleotide + PPi  (cytosol)
   Rhea 13396, 36166; KEGG R01724; MetaNetX MNXR101909, MNXR101910

2. Nicotinamide amidohydrolase, EC 3.5.1.4, 3.5.1.19
   Niacin + NH3 => H2O + Nicotinamide  (cytosol)
   Rhea 14548, 14546; KEGG R01268; MetaNetX MNXR101977

3. NAD+ glycohydrolase, EC 3.2.2.5, 3.2.2.6
   ADPribose + H+ + Nicotinamide => NAD + H2O  (cytosol)
   Rhea 16302, 16304; KEGG R00102; MetaNetX MNXR101888

Subsystem: Nicotinate and nicotinamide metabolism